One subsystem of 2020965.0 (lanl/friendlyNets), a genome-scale metabolic model of Bifidobacterium imperatoris: 4 reactions and 8 genes.
The model file names no subsystems; reactions are grouped by the subsystem or pathway that their identifiers have in BiGG, VMH, KEGG or MetaCyc, so a group may be only a fragment of its pathway.

reaction | equation | compartment | EC | gene rule | PMID
rxn02527 | Butanal + NADH + H+ ⇌ n-Butanol + NAD | cytosol | 1.1.1.- | QSY57026.1 or QSY58480.1 | -
4-Hydroxybutanoate:NAD+ oxidoreductase | 4-Hydroxybutanoate + NAD ⇌ 4-Oxobutanoate + NADH + H+ | cytosol | 1.1.1.61, 1.2.1.16 | QSY57598.1 | -
Acetoacetate:CoA ligase (AMP-forming) | ATP + CoA + Acetoacetate → PPi + AMP + H+ + Acetoacetyl-CoA | cytosol | 6.2.1.16 | QSY57375.1 or QSY58103.1 or QSY57541.1 or QSY56993.1 | -
(S)-2-Hydroxy-2-methyl-3-oxobutanoate carboxy-lyase | (2S)-2-hydroxy-2-methyl-3-oxobutanoate + H+ → (-)-acetoin + CO2 | cytosol | 4.1.1.5 | QSY56786.1 | -

Genes: QSY57026.1, QSY58480.1, QSY57598.1, QSY57375.1, QSY58103.1, QSY57541.1, QSY56993.1, QSY56786.1

Subsystem: Butanoate metabolism